Pathway: Biosynthesis of secondary metabolites - Thermodesulfatator indicus (part 2 of 2)
KEGG pathway tid01110
Organism: Thermodesulfatator indicus (Prokaryotes > Bacteria > Thermodesulfobacteriota > Thermodesulfatator)
Genes are placed on KEGG's reference pathway by orthology. The organism may not use every step.

Further reactions:
  D-Fructose 6-phosphate <=> D-Mannose 6-phosphate. D-Mannose 6-phosphate <=> D-Fructose 6-phosphate (R00772, EC 5.3.1.8). Catalysed by mannose-1-phosphate guanylyltransferase / mannose-6-phosphate isomerase: Thein_0887.
  D-Mannose 6-phosphate <=> D-Mannose 1-phosphate (R01818, EC 5.4.2.8). Catalysed by phosphomannomutase / phosphoglucomutase: Thein_2165.
  D-Mannose 1-phosphate <=> GDP-mannose. GTP + D-Mannose 1-phosphate <=> Diphosphate + GDP-mannose (R00885, EC 2.7.7.13). Catalysed by mannose-1-phosphate guanylyltransferase: Thein_0479; mannose-1-phosphate guanylyltransferase / mannose-6-phosphate isomerase: Thein_0887.
  Anthraniloyl-CoA <=> 2-Methylquinolin-4-ol. Anthraniloyl-CoA + 2 Malonyl-CoA <=> 2-Methylquinolin-4-ol + 3 CO2 + 3 CoA (R12049, EC 2.3.1.-). Catalysed by acyl carrier protein: Thein_0378.
  Indoleglycerol phosphate <=> Indole. Indoleglycerol phosphate <=> Indole + D-Glyceraldehyde 3-phosphate (R02340, EC 4.2.1.20). Catalysed by tryptophan synthase alpha chain: Thein_0819; tryptophan synthase beta chain: Thein_0818; tryptophan synthase beta chain: Thein_1281.
  L-Methionine <=> S-Adenosyl-L-methionine. Orthophosphate + Diphosphate + S-Adenosyl-L-methionine <=> ATP + L-Methionine + H2O (R00177, EC 2.5.1.6). Catalysed by S-adenosylmethionine synthetase: Thein_1608, Thein_2202.
  Acetyl-CoA + Oxaloacetate <=> Citrate. Citrate + CoA <=> Acetyl-CoA + H2O + Oxaloacetate (R00351, EC 2.3.3.3). Catalysed by citrate (Re)-synthase: Thein_0064.
  (S)-Malate <=> Oxaloacetate. (S)-Malate + NAD+ <=> Oxaloacetate + NADH + H+ (R00342, EC 1.1.1.37). Catalysed by malate dehydrogenase: Thein_1427.
  Chorismate <=> Prephenate (R01715, EC 5.4.99.5). Catalysed by chorismate mutase / prephenate dehydratase: Thein_0929.
  Prephenate <=> Phenylpyruvate. Prephenate <=> Phenylpyruvate + H2O + CO2 (R01373, EC 4.2.1.51). Catalysed by chorismate mutase / prephenate dehydratase: Thein_0929.
  Phenylpyruvate <=> L-Phenylalanine. L-Phenylalanine + 2-Oxoglutarate <=> Phenylpyruvate + L-Glutamate (R00694, EC 2.6.1.1, 2.6.1.9). Catalysed by aspartate aminotransferase: Thein_1377; histidinol-phosphate aminotransferase: Thein_2149; aspartate aminotransferase: Thein_2212.
  L-Arogenate <=> L-Phenylalanine. L-Arogenate <=> L-Phenylalanine + H2O + CO2 (R00691, EC 4.2.1.51). Catalysed by chorismate mutase / prephenate dehydratase: Thein_0929.
  trans,trans-Farnesyl diphosphate <=> di-trans,poly-cis-Undecaprenyl diphosphate. trans,trans-Farnesyl diphosphate + 8 Isopentenyl diphosphate <=> di-trans,poly-cis-Undecaprenyl diphosphate + 8 Diphosphate (R06447, EC 2.5.1.31). Catalysed by undecaprenyl diphosphate synthase: Thein_2091.
  trans,trans-Farnesyl diphosphate <=> all-trans-Octaprenyl diphosphate. trans,trans-Farnesyl diphosphate + 5 Isopentenyl diphosphate <=> all-trans-Octaprenyl diphosphate + 5 Diphosphate (R09248, EC 2.5.1.90). Catalysed by octaprenyl-diphosphate synthase: Thein_0558.
  Acyl-carrier protein + Malonyl-CoA <=> Malonyl-[acyl-carrier protein]. Malonyl-CoA + Acyl-carrier protein <=> CoA + Malonyl-[acyl-carrier protein] (R01626, EC 2.3.1.39). Catalysed by [acyl-carrier-protein] S-malonyltransferase: Thein_0129.
  Acetyl-CoA <=> Malonyl-CoA. ATP + Acetyl-CoA + HCO3- <=> ADP + Orthophosphate + Malonyl-CoA (R00742, EC 6.4.1.2). Catalysed by acetyl-CoA carboxylase, biotin carboxylase subunit: Thein_0973, Thein_1988; acetyl-CoA carboxylase carboxyl transferase subunit alpha: Thein_1989.
  Acetate <=> Acetyl-CoA. ATP + Acetate + CoA <=> AMP + Diphosphate + Acetyl-CoA (R00235, EC 6.2.1.1). Catalysed by acetyl-CoA synthetase: Thein_0153, Thein_1244.
  Malonyl-CoA <=> Dodecanoyl-[acyl-carrier protein]. Malonyl-CoA + Acetyl-CoA <=> Dodecanoyl-[acyl-carrier protein] (R11671). Catalysed by [acyl-carrier-protein] S-malonyltransferase: Thein_0129.
  L-Aspartate <=> Oxaloacetate. L-Aspartate + 2-Oxoglutarate <=> Oxaloacetate + L-Glutamate (R00355, EC 2.6.1.1). Catalysed by aspartate aminotransferase: Thein_1377; aspartate aminotransferase: Thein_2212.
  Pyruvate <=> Phosphoenolpyruvate. ATP + Pyruvate + H2O <=> AMP + Phosphoenolpyruvate + Orthophosphate (R00199, EC 2.7.9.2). Catalysed by pyruvate, water dikinase: Thein_0024, Thein_2065.
  Pyruvate <=> Acetyl-CoA. 2 Reduced ferredoxin + Acetyl-CoA + CO2 + 2 H+ <=> 2 Oxidized ferredoxin + Pyruvate + CoA (R01196, EC 1.2.7.1). Catalysed by pyruvate ferredoxin oxidoreductase alpha subunit: Thein_1420; pyruvate ferredoxin oxidoreductase beta subunit: Thein_1421; pyruvate ferredoxin oxidoreductase delta subunit: Thein_1419; pyruvate ferredoxin oxidoreductase gamma subunit: Thein_1418.
  4-Coumarate <=> 4-Hydroxystyrene. 4-Coumarate <=> 4-Hydroxystyrene + CO2 (R02952, EC 4.1.1.102). Catalysed by flavin prenyltransferase: Thein_0175.
  L-Tyrosine <=> 3-(4-Hydroxyphenyl)pyruvate. L-Tyrosine + 2-Oxoglutarate <=> 3-(4-Hydroxyphenyl)pyruvate + L-Glutamate (R00734, EC 2.6.1.1, 2.6.1.9). Catalysed by aspartate aminotransferase: Thein_1377; histidinol-phosphate aminotransferase: Thein_2149; aspartate aminotransferase: Thein_2212.
  Dimethylallyl diphosphate <=> tRNA containing 6-isopentenyladenosine. Dimethylallyl diphosphate + tRNA adenine <=> Diphosphate + tRNA containing 6-isopentenyladenosine (R01122, EC 2.5.1.75). Catalysed by tRNA dimethylallyltransferase: Thein_0341.
  Chorismate <=> 3-[(1-Carboxyvinyl)oxy]benzoate. Chorismate <=> 3-[(1-Carboxyvinyl)oxy]benzoate + H2O (R10666, EC 4.2.1.151). Catalysed by chorismate dehydratase: Thein_0700.
  3-[(1-Carboxyvinyl)oxy]benzoate <=> 6-Amino-6-deoxyfutalosine. S-Adenosyl-L-methionine + 3-[(1-Carboxyvinyl)oxy]benzoate + H2O <=> 6-Amino-6-deoxyfutalosine + L-Methionine + HCO3- (R10667, EC 2.5.1.120). Catalysed by aminodeoxyfutalosine synthase: Thein_1226.
  Dehypoxanthine futalosine <=> Cyclic dehypoxanthine futalosine. Dehypoxanthine futalosine + S-Adenosyl-L-methionine <=> Cyclic dehypoxanthine futalosine + 5'-Deoxyadenosine + L-Methionine (R08588, EC 1.21.98.1). Catalysed by cyclic dehypoxanthinyl futalosine synthase: Thein_1033.
  Cyclic dehypoxanthine futalosine <=> 1,4-Dihydroxy-6-naphthoate. Cyclic dehypoxanthine futalosine <=> 1,4-Dihydroxy-6-naphthoate + Glycerone (R08589, EC 4.1.99.29). Catalysed by 5,8-dihydroxy-2-naphthoate synthase: Thein_1288.
  6-Amino-6-deoxyfutalosine <=> Futalosine. 6-Amino-6-deoxyfutalosine + H2O <=> Futalosine + Ammonia (R10695, EC 3.5.4.40). Catalysed by aminodeoxyfutalosine deaminase: Thein_1034.
  Futalosine <=> Dehypoxanthine futalosine. Futalosine + H2O <=> Dehypoxanthine futalosine + Hypoxanthine (R08587, EC 3.2.2.26). Catalysed by futalosine hydrolase: Thein_1289.
  L-Valine <=> 3-Methyl-2-oxobutanoic acid. L-Valine + Pyruvate <=> 3-Methyl-2-oxobutanoic acid + L-Alanine (R01215, EC 2.6.1.66). Catalysed by alanine-synthesizing transaminase: Thein_0043.
  L-Glutamate <=> L-Glutamyl 5-phosphate. ATP + L-Glutamate <=> ADP + L-Glutamyl 5-phosphate (R00239, EC 2.7.2.11). Catalysed by glutamate 5-kinase: Thein_1032.
  L-Glutamate <=> N-Acetyl-L-glutamate. Acetyl-CoA + L-Glutamate <=> CoA + N-Acetyl-L-glutamate (R00259, EC 2.3.1.1). Catalysed by amino-acid N-acetyltransferase: Thein_0807; glutamate N-acetyltransferase / amino-acid N-acetyltransferase: Thein_0768.
  N-Acetyl-L-glutamate <=> N-Acetyl-L-glutamate 5-phosphate. ATP + N-Acetyl-L-glutamate <=> ADP + N-Acetyl-L-glutamate 5-phosphate (R02649, EC 2.7.2.8). Catalysed by acetylglutamate kinase: Thein_0474.
  Protoporphyrin <=> Magnesium protoporphyrin. ATP + Protoporphyrin + Magnesium cation + H2O <=> ADP + Orthophosphate + Magnesium protoporphyrin + 2 H+ (R03877, EC 6.6.1.1). Catalysed by magnesium chelatase subunit D: Thein_1998; magnesium chelatase subunit I: Thein_1997.
  3-Phospho-D-glycerate <=> 3-Phospho-D-glyceroyl phosphate. ATP + 3-Phospho-D-glycerate <=> ADP + 3-Phospho-D-glyceroyl phosphate (R01512, EC 2.7.2.3). Catalysed by phosphoglycerate kinase: Thein_1411.
  3-Phospho-D-glycerate <=> 3-Phosphonooxypyruvate. 3-Phospho-D-glycerate + NAD+ <=> 3-Phosphonooxypyruvate + NADH + H+ (R01513, EC 1.1.1.95). Catalysed by D-3-phosphoglycerate dehydrogenase / 2-oxoglutarate reductase: Thein_0855.
  2-(2'-Methylthio)ethylmalic acid <=> 3-(2'-Methylthio)ethylmalic acid (R08620, EC 4.2.1.170). Catalysed by 3-isopropylmalate/(R)-2-methylmalate dehydratase large subunit: Thein_1854.
  2-Oxo-5-methylthiopentanoic acid <=> Homomethionine. 2-Oxo-5-methylthiopentanoic acid + L-Amino acid <=> Homomethionine + 2-Oxo acid (R08622, EC 2.6.1.-). Catalysed by branched-chain amino acid aminotransferase: Thein_1369.
  2-Phospho-D-glycerate <=> Phosphoenolpyruvate. 2-Phospho-D-glycerate <=> Phosphoenolpyruvate + H2O (R00658, EC 4.2.1.11). Catalysed by enolase 1/2/3: Thein_2170.
  2-Phospho-D-glycerate <=> 3-Phospho-D-glycerate (R01518, EC 5.4.2.12). Catalysed by 2,3-bisphosphoglycerate-independent phosphoglycerate mutase: Thein_1014; 2,3-bisphosphoglycerate-independent phosphoglycerate mutase: Thein_0200, Thein_2014.
  Ammonia <=> L-Glutamine. L-Glutamine + H2O <=> L-Glutamate + Ammonia (R00256, EC 3.5.1.2, 6.3.5.5). Catalysed by carbamoyl-phosphate synthase large subunit: Thein_0143, Thein_0257; carbamoyl-phosphate synthase small subunit: Thein_1068; phosphoribosylformylglycinamidine synthase subunit PurQ / glutaminase: Thein_2050.
  L-Proline <=> (S)-1-Pyrroline-5-carboxylate. L-Proline + NAD+ <=> (S)-1-Pyrroline-5-carboxylate + NADH + H+ (R01248, EC 1.5.1.2). Catalysed by pyrroline-5-carboxylate reductase: Thein_1299.
  L-Proline <=> (S)-1-Pyrroline-5-carboxylate. L-Proline + NADP+ <=> (S)-1-Pyrroline-5-carboxylate + NADPH + H+ (R01251, EC 1.5.1.2). Catalysed by pyrroline-5-carboxylate reductase: Thein_1299.
  CDP-diacylglycerol <=> Phosphatidylserine. CDP-diacylglycerol + L-Serine <=> CMP + Phosphatidylserine (R01800, EC 2.7.8.8). Catalysed by CDP-diacylglycerol---serine O-phosphatidyltransferase: Thein_0537.
  Phosphatidylserine <=> Phosphatidylethanolamine. Phosphatidylserine <=> Phosphatidylethanolamine + CO2 (R02055, EC 4.1.1.65). Catalysed by phosphatidylserine decarboxylase: Thein_0536.
  Phosphatidate <=> CDP-diacylglycerol. CTP + Phosphatidate <=> Diphosphate + CDP-diacylglycerol (R01799, EC 2.7.7.41). Catalysed by phosphatidate cytidylyltransferase: Thein_2090.
  Phosphatidate <=> 1-Acyl-sn-glycerol 3-phosphate. Phosphatidate + CoA <=> 1-Acyl-sn-glycerol 3-phosphate + Acyl-CoA (R02241, EC 2.3.1.51). Catalysed by 1-acyl-sn-glycerol-3-phosphate acyltransferase: Thein_0261.
  ADP <=> ATP. ATP + NDP <=> ADP + Nucleoside triphosphate (R00331, EC 2.7.4.6). Catalysed by nucleoside-diphosphate kinase: Thein_0798.
  L-Glutamate 5-semialdehyde <=> L-Glutamyl 5-phosphate. L-Glutamate 5-semialdehyde + Orthophosphate + NADP+ <=> L-Glutamyl 5-phosphate + NADPH + H+ (R03313, EC 1.2.1.41). Catalysed by glutamate-5-semialdehyde dehydrogenase: Thein_1696.
  N-Acetyl-L-glutamate 5-semialdehyde <=> N-Acetyl-L-glutamate 5-phosphate. N-Acetyl-L-glutamate 5-semialdehyde + Orthophosphate + NADP+ <=> N-Acetyl-L-glutamate 5-phosphate + NADPH + H+ (R03443, EC 1.2.1.38). Catalysed by N-acetyl-gamma-glutamyl-phosphate reductase: Thein_1375.
  S-Adenosylmethioninamine + Putrescine <=> Spermidine. S-Adenosylmethioninamine + Putrescine <=> 5'-Methylthioadenosine + Spermidine (R01920, EC 2.5.1.16). Catalysed by spermidine synthase: Thein_0659, Thein_1167.
  sn-Glycerol 3-phosphate <=> Glycerone phosphate. sn-Glycerol 3-phosphate + NAD+ <=> Glycerone phosphate + NADH + H+ (R00842, EC 1.1.1.94). Catalysed by glycerol-3-phosphate dehydrogenase (NAD(P)+): Thein_1568.
  sn-Glycerol 3-phosphate <=> Glycerone phosphate. sn-Glycerol 3-phosphate + NADP+ <=> Glycerone phosphate + NADPH + H+ (R00844, EC 1.1.1.94). Catalysed by glycerol-3-phosphate dehydrogenase (NAD(P)+): Thein_1568.
  sn-Glycerol 3-phosphate <=> 1-Acyl-sn-glycerol 3-phosphate. Acyl phosphate + sn-Glycerol 3-phosphate <=> 1-Acyl-sn-glycerol 3-phosphate + Orthophosphate (R12241, EC 2.3.1.275). Catalysed by acyl phosphate:glycerol-3-phosphate acyltransferase: Thein_1389.
  D-Ribulose 5-phosphate <=> D-Xylulose 5-phosphate (R01529, EC 5.1.3.1). Catalysed by ribulose-phosphate 3-epimerase: Thein_0314.
  2-Polyprenyl-6-methoxy-1,4-benzoquinone <=> 2-Polyprenyl-3-methyl-6-methoxy-1,4-benzoquinone. 2-Polyprenyl-6-methoxy-1,4-benzoquinone + S-Adenosyl-L-methionine <=> 2-Polyprenyl-3-methyl-6-methoxy-1,4-benzoquinone + S-Adenosyl-L-homocysteine (R08774). Catalysed by demethylmenaquinone methyltransferase / 2-methoxy-6-polyprenyl-1,4-benzoquinol methylase: Thein_0042.
  D-Fructose 6-phosphate <=> D-Fructose 1,6-bisphosphate. ATP + D-Fructose 6-phosphate <=> ADP + D-Fructose 1,6-bisphosphate (R00756, EC 2.7.1.11). Catalysed by 6-phosphofructokinase 1: Thein_0888.
  D-Fructose 1,6-bisphosphate <=> Glycerone phosphate + D-Glyceraldehyde 3-phosphate (R01068, EC 4.1.2.13). Catalysed by fructose 1,6-bisphosphate aldolase/phosphatase: Thein_1892; fructose-bisphosphate aldolase, class II: Thein_1559.
  D-Glyceraldehyde 3-phosphate <=> Glycerone phosphate (R01015, EC 5.3.1.1). Catalysed by triosephosphate isomerase (TIM): Thein_1412.
  D-Glyceraldehyde 3-phosphate <=> 3-Phospho-D-glyceroyl phosphate. D-Glyceraldehyde 3-phosphate + Orthophosphate + NAD+ <=> 3-Phospho-D-glyceroyl phosphate + NADH + H+ (R01061, EC 1.2.1.12). Catalysed by glyceraldehyde 3-phosphate dehydrogenase (phosphorylating): Thein_1408, Thein_1410.
  D-Glyceraldehyde 3-phosphate + D-Fructose 6-phosphate <=> D-Erythrose 4-phosphate + D-Xylulose 5-phosphate. D-Fructose 6-phosphate + D-Glyceraldehyde 3-phosphate <=> D-Erythrose 4-phosphate + D-Xylulose 5-phosphate (R01067, EC 2.2.1.1). Catalysed by transketolase: Thein_0482.
  D-Glyceraldehyde 3-phosphate + Sedoheptulose 7-phosphate <=> D-Xylulose 5-phosphate + D-Ribose 5-phosphate. Sedoheptulose 7-phosphate + D-Glyceraldehyde 3-phosphate <=> D-Ribose 5-phosphate + D-Xylulose 5-phosphate (R01641, EC 2.2.1.1). Catalysed by transketolase: Thein_0482.
  D-Ribose 5-phosphate <=> 5-Phospho-alpha-D-ribose 1-diphosphate. ATP + D-Ribose 5-phosphate <=> AMP + 5-Phospho-alpha-D-ribose 1-diphosphate (R01049, EC 2.7.6.1). Catalysed by ribose-phosphate pyrophosphokinase: Thein_1531.
  D-Ribose 5-phosphate <=> D-Ribulose 5-phosphate (R01056, EC 5.3.1.6). Catalysed by ribose 5-phosphate isomerase B: Thein_0380.
  D-Glyceraldehyde 3-phosphate + Sedoheptulose 7-phosphate <=> D-Erythrose 4-phosphate + D-Fructose 6-phosphate. Sedoheptulose 7-phosphate + D-Glyceraldehyde 3-phosphate <=> D-Erythrose 4-phosphate + D-Fructose 6-phosphate (R08575, EC 2.2.1.2). Catalysed by transaldolase: Thein_0556.
  D-Fructose 6-phosphate <=> D-Fructose 1,6-bisphosphate. D-Fructose 1,6-bisphosphate + H2O <=> D-Fructose 6-phosphate + Orthophosphate (R00762, EC 3.1.3.11). Catalysed by fructose 1,6-bisphosphate aldolase/phosphatase: Thein_1892.
  Indole <=> L-Tryptophan. L-Serine + Indole <=> L-Tryptophan + H2O (R00674, EC 4.2.1.20). Catalysed by tryptophan synthase alpha chain: Thein_0819; tryptophan synthase beta chain: Thein_0818; tryptophan synthase beta chain: Thein_1281.
  S-Adenosyl-L-methionine <=> S-Adenosylmethioninamine. S-Adenosyl-L-methionine + H+ <=> S-Adenosylmethioninamine + CO2 (R00178, EC 4.1.1.50). Catalysed by S-adenosylmethionine decarboxylase: Thein_0660, Thein_1874.
  N1-(3-Aminopropyl)agmatine <=> Spermidine. N1-(3-Aminopropyl)agmatine + H2O <=> Spermidine + Urea (R10347, EC 3.5.3.24). Catalysed by N1-aminopropylagmatine ureohydrolase: Thein_1875.
  Prephenate <=> 3-(4-Hydroxyphenyl)pyruvate. Prephenate + NAD+ <=> 3-(4-Hydroxyphenyl)pyruvate + CO2 + NADH + H+ (R01728, EC 1.3.1.12). Catalysed by prephenate dehydrogenase: Thein_0939.
  Isocitrate <=> Oxalosuccinate. Isocitrate + NADP+ <=> Oxalosuccinate + NADPH + H+ (R01899, EC 1.1.1.42). Catalysed by isocitrate dehydrogenase: Thein_1828.
  Oxalosuccinate <=> 2-Oxoglutarate. Oxalosuccinate <=> 2-Oxoglutarate + CO2 (R00268, EC 1.1.1.42). Catalysed by isocitrate dehydrogenase: Thein_1828.
  (S)-Malate <=> Fumarate. (S)-Malate <=> Fumarate + H2O (R01082, EC 4.2.1.2). Catalysed by fumarate hydratase subunit alpha: Thein_0959; fumarate hydratase subunit beta: Thein_1985.
  D-Glucose 1-phosphate <=> alpha-D-Glucose 6-phosphate (R00959, EC 5.4.2.2). Catalysed by phosphomannomutase / phosphoglucomutase: Thein_2165.
  alpha-D-Glucose 6-phosphate <=> beta-D-Glucose 6-phosphate (R02739, EC 5.3.1.9). Catalysed by glucose-6-phosphate isomerase: Thein_0049.
  alpha-D-Glucose 6-phosphate <=> beta-D-Fructose 6-phosphate (R02740, EC 5.3.1.9). Catalysed by glucose-6-phosphate isomerase: Thein_0049.
  alpha-D-Glucose 6-phosphate <=> D-Fructose 6-phosphate (R13199, EC 5.3.1.9). Catalysed by glucose-6-phosphate isomerase: Thein_0049.
  D-Glucose 1-phosphate <=> D-Glucose 6-phosphate (R08639, EC 5.4.2.2). Catalysed by phosphomannomutase / phosphoglucomutase: Thein_2165.
  D-Glucose 6-phosphate <=> D-Glucose. ATP + D-Glucose <=> ADP + D-Glucose 6-phosphate (R00299, EC 2.7.1.2). Catalysed by glucokinase: Thein_0091.
  D-Glucose 6-phosphate <=> D-Fructose 6-phosphate (R00771, EC 5.3.1.9). Catalysed by glucose-6-phosphate isomerase: Thein_0049.
  D-Glucose 6-phosphate <=> 1D-myo-Inositol 3-phosphate (R07324, EC 5.5.1.4). Catalysed by myo-inositol-1-phosphate synthase: Thein_0754.
  1D-myo-Inositol 3-phosphate <=> myo-Inositol. 1D-myo-Inositol 3-phosphate + H2O <=> myo-Inositol + Orthophosphate (R01187, EC 3.1.3.25). Catalysed by myo-inositol-1(or 4)-monophosphatase: Thein_1318.
  Starch <=> D-Glucose 1-phosphate. Starch + Orthophosphate <=> Amylose + D-Glucose 1-phosphate (R02111, EC 2.4.1.1). Catalysed by 4-alpha-glucanotransferase: Thein_0790.
  Aminofructose 6-phosphate <=> Iminoerythrose 4-phosphate. Aminofructose 6-phosphate + D-Ribose 5-phosphate <=> Iminoerythrose 4-phosphate + Sedoheptulose 7-phosphate (R06590, EC 2.2.1.1). Catalysed by transketolase: Thein_0482.
  AMP <=> ADP. ATP + AMP <=> 2 ADP (R00127, EC 2.7.4.3). Catalysed by adenylate kinase: Thein_1367, Thein_1484.
  IMP <=> 1-(5'-Phosphoribosyl)-5-formamido-4-imidazolecarboxamide. IMP + H2O <=> 1-(5'-Phosphoribosyl)-5-formamido-4-imidazolecarboxamide (R01127, EC 3.5.4.10). Catalysed by phosphoribosylaminoimidazolecarboxamide formyltransferase / IMP cyclohydrolase: Thein_0658.
  IMP <=> Xanthosine 5'-phosphate. IMP + NAD+ + H2O <=> Xanthosine 5'-phosphate + NADH + H+ (R01130, EC 1.1.1.205). Catalysed by IMP dehydrogenase: Thein_0148.
  Xanthosine 5'-phosphate <=> Xanthine. Xanthosine 5'-phosphate + Diphosphate <=> Xanthine + 5-Phospho-alpha-D-ribose 1-diphosphate (R02142, EC 2.4.2.8). Catalysed by hypoxanthine phosphoribosyltransferase: Thein_0620.
  Xanthosine 5'-phosphate <=> Xanthosine. Xanthosine 5'-phosphate + H2O <=> Xanthosine + Orthophosphate (R02719, EC 3.1.3.5). Catalysed by 5'/3'-nucleotidase: Thein_0770; 5'-nucleotidase / UDP-sugar diphosphatase: Thein_2081.
  Xanthosine <=> Xanthine. Xanthosine + Orthophosphate <=> Xanthine + alpha-D-Ribose 1-phosphate (R02297, EC 2.4.2.1). Catalysed by purine-nucleoside phosphorylase: Thein_0017.
  Sulfate <=> Adenylyl sulfate. ATP + Sulfate <=> Diphosphate + Adenylyl sulfate (R00529, EC 2.7.7.4). Catalysed by sulfate adenylyltransferase: Thein_1168.
  L-Asparagine <=> L-Aspartate. ATP + L-Aspartate + L-Glutamine + H2O <=> AMP + Diphosphate + L-Asparagine + L-Glutamate (R00578, EC 6.3.5.4). Catalysed by asparagine synthase (glutamine-hydrolysing): Thein_0709, Thein_1736.
  N-Acetylornithine <=> L-Ornithine. N-Acetylornithine + H2O <=> Acetate + L-Ornithine (R00669, EC 3.5.1.16). Catalysed by acetylornithine deacetylase: Thein_0954.
  5-Phosphoribosylamine <=> 5-Phospho-alpha-D-ribose 1-diphosphate. 5-Phosphoribosylamine + Diphosphate + L-Glutamate <=> L-Glutamine + 5-Phospho-alpha-D-ribose 1-diphosphate + H2O (R01072, EC 2.4.2.14). Catalysed by amidophosphoribosyltransferase: Thein_1038.
  L-Leucine <=> 4-Methyl-2-oxopentanoate. L-Leucine + 2-Oxoglutarate <=> 4-Methyl-2-oxopentanoate + L-Glutamate (R01090, EC 2.6.1.42). Catalysed by branched-chain amino acid aminotransferase: Thein_1369.
  beta-D-Glucose <=> beta-D-Glucose 6-phosphate. ATP + beta-D-Glucose <=> ADP + beta-D-Glucose 6-phosphate (R01600, EC 2.7.1.2). Catalysed by glucokinase: Thein_0091.
  Apo-[acyl-carrier protein] <=> Acyl-carrier protein. CoA + Apo-[acyl-carrier protein] <=> Adenosine 3',5'-bisphosphate + Acyl-carrier protein (R01625, EC 2.7.8.7). Catalysed by holo-[acyl-carrier protein] synthase: Thein_0351.
  alpha-D-Glucose <=> alpha-D-Glucose 6-phosphate. ATP + alpha-D-Glucose <=> ADP + alpha-D-Glucose 6-phosphate (R01786, EC 2.7.1.2). Catalysed by glucokinase: Thein_0091.
  N-Acetylornithine <=> N-Acetyl-L-glutamate 5-semialdehyde. N-Acetylornithine + 2-Oxoglutarate <=> N-Acetyl-L-glutamate 5-semialdehyde + L-Glutamate (R02283, EC 2.6.1.11). Catalysed by acetylornithine/N-succinyldiaminopimelate aminotransferase: Thein_0994.
  5-Phosphoribosylamine <=> 5'-Phosphoribosylglycinamide. ATP + 5-Phosphoribosylamine + Glycine <=> ADP + Orthophosphate + 5'-Phosphoribosylglycinamide (R04144, EC 6.3.4.13). Catalysed by phosphoribosylamine---glycine ligase: Thein_1214.
  5'-Phosphoribosyl-N-formylglycinamide <=> 2-(Formamido)-N1-(5'-phosphoribosyl)acetamidine. ATP + 5'-Phosphoribosyl-N-formylglycinamide + L-Glutamine + H2O <=> ADP + Orthophosphate + 2-(Formamido)-N1-(5'-phosphoribosyl)acetamidine + L-Glutamate (R04463, EC 6.3.5.3). Catalysed by phosphoribosylformylglycinamidine synthase subunit PurQ / glutaminase: Thein_2050; phosphoribosylformylglycinamidine synthase subunit PurSL: Thein_0897.
  2-(Formamido)-N1-(5'-phosphoribosyl)acetamidine <=> Aminoimidazole ribotide. ATP + 2-(Formamido)-N1-(5'-phosphoribosyl)acetamidine <=> ADP + Orthophosphate + Aminoimidazole ribotide (R04208, EC 6.3.3.1). Catalysed by phosphoribosylformylglycinamidine cyclo-ligase: Thein_0917.
  Aminoimidazole ribotide <=> 5-Carboxyamino-1-(5-phospho-D-ribosyl)imidazole. ATP + Aminoimidazole ribotide + HCO3- <=> ADP + Orthophosphate + 5-Carboxyamino-1-(5-phospho-D-ribosyl)imidazole (R07404, EC 6.3.4.18). Catalysed by 5-(carboxyamino)imidazole ribonucleotide synthase: Thein_0471.
  5-Carboxyamino-1-(5-phospho-D-ribosyl)imidazole <=> 1-(5-Phospho-D-ribosyl)-5-amino-4-imidazolecarboxylate (R07405, EC 5.4.99.18). Catalysed by 5-(carboxyamino)imidazole ribonucleotide mutase: Thein_0472.
  1-(5-Phospho-D-ribosyl)-5-amino-4-imidazolecarboxylate <=> 1-(5'-Phosphoribosyl)-5-amino-4-(N-succinocarboxamide)-imidazole. ATP + 1-(5-Phospho-D-ribosyl)-5-amino-4-imidazolecarboxylate + L-Aspartate <=> ADP + Orthophosphate + 1-(5'-Phosphoribosyl)-5-amino-4-(N-succinocarboxamide)-imidazole (R04591, EC 6.3.2.6). Catalysed by phosphoribosylaminoimidazole-succinocarboxamide synthase: Thein_0070.
  1-(5'-Phosphoribosyl)-5-amino-4-(N-succinocarboxamide)-imidazole <=> 1-(5'-Phosphoribosyl)-5-amino-4-imidazolecarboxamide. 1-(5'-Phosphoribosyl)-5-amino-4-(N-succinocarboxamide)-imidazole <=> Fumarate + 1-(5'-Phosphoribosyl)-5-amino-4-imidazolecarboxamide (R04559, EC 4.3.2.2). Catalysed by adenylosuccinate lyase: Thein_1867.
  1-(5'-Phosphoribosyl)-5-amino-4-imidazolecarboxamide <=> 1-(5'-Phosphoribosyl)-5-formamido-4-imidazolecarboxamide. 10-Formyltetrahydrofolate + 1-(5'-Phosphoribosyl)-5-amino-4-imidazolecarboxamide <=> Tetrahydrofolate + 1-(5'-Phosphoribosyl)-5-formamido-4-imidazolecarboxamide (R04560, EC 2.1.2.3). Catalysed by phosphoribosylaminoimidazolecarboxamide formyltransferase / IMP cyclohydrolase: Thein_0658.
  2-Octaprenyl-6-methoxy-1,4-benzoquinone <=> 2-Octaprenyl-3-methyl-6-methoxy-1,4-benzoquinone. 2-Octaprenyl-6-methoxy-1,4-benzoquinone + S-Adenosyl-L-methionine <=> 2-Octaprenyl-3-methyl-6-methoxy-1,4-benzoquinone + S-Adenosyl-L-homocysteine (R04990). Catalysed by demethylmenaquinone methyltransferase / 2-methoxy-6-polyprenyl-1,4-benzoquinol methylase: Thein_0042.
  UDP-glucose <=> D-Glucose 1-phosphate. UTP + D-Glucose 1-phosphate <=> Diphosphate + UDP-glucose (R00289, EC 2.7.7.9). Catalysed by UTP--glucose-1-phosphate uridylyltransferase: Thein_2140.
  UDP-glucose <=> alpha,alpha'-Trehalose 6-phosphate. UDP-glucose + alpha-D-Glucose 6-phosphate <=> UDP + alpha,alpha'-Trehalose 6-phosphate (R02737, EC 2.4.1.15). Catalysed by trehalose 6-phosphate synthase/phosphatase: Thein_0592.
  alpha,alpha'-Trehalose 6-phosphate <=> alpha,alpha-Trehalose. alpha,alpha'-Trehalose 6-phosphate + H2O <=> alpha,alpha-Trehalose + Orthophosphate (R02778, EC 3.1.3.12). Catalysed by trehalose 6-phosphate synthase/phosphatase: Thein_0592.

Other genes on the map:
  Thein_1409: pyruvate phosphate dikinase PEP/pyruvate-binding protein [K01006; EC 2.7.9.1]
  Thein_1721: fatty acid/phospholipid synthesis protein PlsX [K03621; EC 2.3.1.274]

Modules complete in this genome:
  Lysine biosynthesis, DAP aminotransferase pathway, aspartate => lysine (M00527)
  Valine/isoleucine biosynthesis, pyruvate => valine / 2-oxobutanoate => isoleucine (M00019)
  Shikimate pathway, phosphoenolpyruvate + erythrose-4P => chorismate (M00022)
  Tryptophan biosynthesis, chorismate => tryptophan (M00023)
  Leucine biosynthesis, 2-oxoisovalerate => 2-oxoisocaproate (M00432)
  Heme biosynthesis, archaea, siroheme => heme (M00847)
  dTDP-L-Rha biosynthesis, Glc-1P => dTDP-L-Rha (M00793)

Related pathways:
  Glycolysis / Gluconeogenesis; Citrate cycle (TCA cycle); Pentose phosphate pathway; Ascorbate and aldarate metabolism; Mycolic acid biosynthesis; Ubiquinone and other terpenoid-quinone biosynthesis; Arginine biosynthesis; Purine metabolism; Alanine, aspartate and glutamate metabolism; Glycine, serine and threonine metabolism; Monobactam biosynthesis; Cysteine and methionine metabolism; Valine, leucine and isoleucine degradation; Valine, leucine and isoleucine biosynthesis; Lysine biosynthesis; Carbapenem biosynthesis; Histidine metabolism; Phenylalanine, tyrosine and tryptophan biosynthesis; Novobiocin biosynthesis; Cyanoamino acid metabolism; Starch and sucrose metabolism; Streptomycin biosynthesis; Polyketide sugar unit biosynthesis; Acarbose and validamycin biosynthesis; Glycerophospholipid metabolism; Glyoxylate and dicarboxylate metabolism; Butanoate metabolism; Riboflavin metabolism; Pantothenate and CoA biosynthesis; Porphyrin metabolism; Terpenoid backbone biosynthesis; Biosynthesis of various plant secondary metabolites
